SRR9274845.asm1 (Gibbons-Lab/2021_microbiome_course_data): Transport of unknown mechanism
Organism: an organism or community that the file does not name
5 reactions and 1 gene.
The model file names no subsystems; reactions are grouped by the subsystem or pathway that their identifiers have in BiGG, VMH, KEGG or MetaCyc, so a group may be only a fragment of its pathway.

- Biotin [cytosol] <=> Biotin [extracellular space]. Release of biotin across the basolatral membrane, no gene assigned.
- 4,5-dihydroxy-2,3-pentanedione [cytosol] => 4,5-dihydroxy-2,3-pentanedione [extracellular space]. DHPt, no gene assigned.
- Hydroxylamine [extracellular space] => Hydroxylamine [cytosol]. HAMt, no gene assigned.
- Isobutanol [cytosol] => Isobutanol [extracellular space]. IBTOLt, no gene assigned.
- Phosphate [cytosol] => Phosphate [extracellular space]. Inorganic phosphate exchange, diffusion, encoded by k141_134_24.